One subsystem of SRR9220405.asm1 (Gibbons-Lab/2021_microbiome_course_data), a genome-scale metabolic model of an organism or community that the file does not name: 19 reactions and 41 genes.
The model file names no subsystems; reactions are grouped by the subsystem or pathway that their identifiers have in BiGG, VMH, KEGG or MetaCyc, so a group may be only a fragment of its pathway.

- Coenzyme A + S Succinyldihydrolipoamide => Dihydrolipoamide + Succinyl-CoA in the cytosol. Oxoglutarate dehydrogenase (dihydrolipoamide S-succinyltransferase) (EC 2.3.1.61), encoded by k141_128_26.
- ATP + Coenzyme A + Succinate <=> ADP + Phosphate + Succinyl-CoA in the cytosol. Succinyl-CoA synthetase (ADP-forming) (EC 6.2.1.5), encoded by k141_126_64 or k141_128_24 or (k141_128_24 and k141_128_25).
- Flavin adenine dinucleotide reduced + Fumarate => Flavin adenine dinucleotide oxidized + Succinate in the cytosol. FRD (EC 1.3.5.1), encoded by (k141_128_28 and k141_128_29) or (k141_59_144 and k141_59_146 and k141_59_147).
- 2-Demethylmenaquinol 8 + Fumarate => 2-Demethylmenaquinone 8 + Succinate in the cytosol. Fumarate reductase (EC 1.3.99.1), encoded by k141_128_29 or (k141_128_28 and k141_128_29) or (k141_128_28 and k141_128_29 and k141_128_30 and k141_128_31) or (k141_59_144 and k141_59_145 and k141_59_146 and k141_59_147).
- Fumarate + H2O <=> L-Malate in the cytosol. Fumarase (EC 4.2.1.2), encoded by k141_13_1 or k141_172_1 or k141_184_51 or k141_184_52 or k141_59_113 or (k141_172_1 and k141_184_51).
- L-Malate + Nicotinamide adenine dinucleotide <=> H+ + Nicotinamide adenine dinucleotide - reduced + Oxaloacetate in the cytosol. Malate dehydrogenase (EC 1.1.1.299, 1.1.1.37), encoded by k141_184_213 or k141_41_30.
- Acetyl-CoA + H2O + Oxaloacetate => Citrate + Coenzyme A + H+ in the cytosol. Citrate synthase (EC 2.3.3.1, 2.3.3.16, 2.3.3.3), encoded by k141_128_33 or k141_175_154 or k141_176_181.
- Citrate <=> Isocitrate in the cytosol. Aconitate hydratase (EC 4.2.1.3), encoded by k141_138_100 or k141_138_142 or k141_138_99 or k141_18_25.
- Cis-Aconitate + H2O <=> Isocitrate in the cytosol. Aconitase (half-reaction B, Isocitrate hydro-lyase) (EC 4.2.1.3), encoded by k141_138_142 or k141_138_99 or k141_18_25 or k141_35_35.
- Isocitrate + Nicotinamide adenine dinucleotide phosphate <=> 2-Oxoglutarate + CO2 + Nicotinamide adenine dinucleotide phosphate - reduced in the cytosol. Isocitrate dehydrogenase (NADP) (EC 1.1.1.42), encoded by k141_20_14.
- 2-Oxoglutarate + Coenzyme A + Nicotinamide adenine dinucleotide => CO2 + Nicotinamide adenine dinucleotide - reduced + Succinyl-CoA in the cytosol. 2-Oxogluterate dehydrogenase (EC 1.2.1.52, 1.2.4.2, 1.8.1.4, 2.3.1.61), encoded by (k141_121_132 and k141_138_140) or (k141_128_26 and k141_128_27) or (k141_128_26 and k141_128_27 and k141_138_140) or (k141_128_26 and k141_128_27 and k141_175_184).
- 2-Oxoglutarate + Coenzyme A + 2 Oxidized ferredoxin => CO2 + 2 Reduced ferredoxin + H+ + Succinyl-CoA in the cytosol. MNXR84838, encoded by k141_128_27.
- 2-Oxoglutarate + H+ => CO2 + Succinic semialdehyde in the cytosol. 2 oxoglutarate decarboxylase (EC 4.1.1.71), encoded by k141_128_27 or k141_14_116 or k141_14_24.
- Citrate <=> Cis-Aconitate + H2O in the cytosol. Aconitase (half-reaction A, Citrate hydro-lyase) (EC 4.2.1.3), encoded by k141_138_142 or k141_138_99 or k141_18_25 or k141_35_35.
- Citrate => Acetate + Oxaloacetate in the cytosol. Citrate lyase (EC 4.1.3.6), encoded by (k141_128_117 and k141_128_118) or (k141_128_116 and k141_128_117 and k141_128_118) or (k141_128_116 and k141_128_117 and k141_128_118 and k141_128_119).
- L-Malate + Ubiquinone-8 => Oxaloacetate + Ubiquinol-8 in the cytosol. Malate dehydrogenase (ubiquinone 8 as acceptor), encoded by k141_176_143.
- L-Malate + Menaquinone 8 => Menaquinol 8 + Oxaloacetate in the cytosol. Malate dehydrogenase (menaquinone 8 as acceptor), encoded by k141_176_143.
- Fumarate + Menaquinol 8 => Menaquinone 8 + Succinate in the cytosol. Fumarate reductase, encoded by k141_128_29 or (k141_128_28 and k141_128_29) or (k141_128_28 and k141_128_29 and k141_128_30 and k141_128_31) or (k141_59_144 and k141_59_145 and k141_59_146 and k141_59_147).
- Flavin adenine dinucleotide reduced + Fumarate => Flavin adenine dinucleotide oxidized + Succinate in the cytosol. Succinate dehydrogenase (EC 1.3.5.1), encoded by k141_172_40 or k141_95_48 or (k141_128_28 and k141_128_29) or (k141_59_144 and k141_59_146 and k141_59_147) or (k141_128_28 and k141_128_29 and k141_128_30 and k141_128_31).

Genes: k141_138_100, k141_138_142, k141_138_99, k141_18_25, k141_35_35, k141_121_132, k141_138_140, k141_128_26, k141_128_27, k141_175_184, k141_128_117, k141_128_118, k141_128_116, k141_128_119, k141_128_33, k141_175_154, k141_176_181, k141_128_28, k141_128_29, k141_59_144, k141_59_146, k141_59_147, k141_128_30, k141_128_31, k141_59_145, k141_13_1, k141_172_1, k141_184_51, k141_184_52, k141_59_113, k141_20_14, k141_184_213, k141_41_30, k141_176_143, k141_14_116, k141_14_24, k141_172_40, k141_95_48, k141_126_64, k141_128_24, k141_128_25

Subsystem: Citric Acid Cycle